Path2Models BMID000000141111: Carbon fixation in photosynthetic organisms
Organism: Zunongwangia profunda (strain DSM 18752 / CCTCC AB 206139 / SM-A87)
20 reactions and 23 genes.
The model assigns no subsystems; reactions are grouped by the KEGG pathway of their KEGG reaction, so a group may be only a fragment of its pathway. Arrows are two-way because the pipeline did not curate directions.

reaction | equation | compartment | EC | gene rule | PMID
MNXR2184_i: D-fructose-1,6-bisphosphate D-glyceraldehyde-3-phosphate-lyase (glycerone-phosphate-forming) | D-fructofuranose 1,6-bisphosphate(4-) <-> D-glyceraldehyde 3-phosphate + glycerone phosphate | intracellular | 4.1.2.13 | fbaA [ZPR_0932] or ZPR_RS16105 [ZPR_3401] | -
MNXR2549_i: D-glyceraldehyde-3-phosphate:NAD+ oxidoreductase (phosphorylating) | H(+) + NADH(2-) + 3-phosphonato-D-glyceroyl phosphate(4-) <-> D-glyceraldehyde 3-phosphate + NAD(+) + phosphate | intracellular | 1.2.1.12, 1.2.1.13, 1.2.1.59 | gap [ZPR_2813] or ZPR_RS17035 [ZPR_3598] or gap [ZPR_3750] or ZPR_RS16100 [ZPR_3400] | -
MNXR5115_i: D-glyceraldehyde-3-phosphate aldose-ketose-isomerase | glycerone phosphate <-> D-glyceraldehyde 3-phosphate | intracellular | 5.3.1.1 | tpiA [ZPR_0982] | -
MNXR2550_i: D-glyceraldehyde-3-phosphate:NADP+ oxidoreductase (phosphorylating) | H(+) + 3-phosphonato-D-glyceroyl phosphate(4-) + NADPH <-> NADP(+) + D-glyceraldehyde 3-phosphate + phosphate | intracellular | 1.2.1.13, 1.2.1.59 | ZPR_RS16100 [ZPR_3400] or gap [ZPR_2813] or ZPR_RS17035 [ZPR_3598] or gap [ZPR_3750] | -
MNXR56324_i: Sedoheptulose-7-phosphate:D-glyceraldehyde-3-phosphate glycolaldehyde transferase | sedoheptulose 7-phosphate(2-) + D-glyceraldehyde 3-phosphate <-> D-xylulose 5-phosphate(2-) + D-ribose 5-phosphate | intracellular | 2.2.1.1 | ZPR_RS04295 [ZPR_0892] or ZPR_RS04300 [ZPR_0893] | -
MNXR55894_i: D-ribose-5-phosphate aldose-ketose-isomerase | D-ribulose 5-phosphate(2-) <-> D-ribose 5-phosphate | intracellular | 5.3.1.20, 5.3.1.6 | rpiB [ZPR_0013] or ZPR_RS12530 [ZPR_2640] | -
MNXR4653_i: D-Ribulose-5-phosphate 3-epimerase | D-xylulose 5-phosphate(2-) <-> D-ribulose 5-phosphate(2-) | intracellular | 5.1.3.1 | rpe [ZPR_0923] | -
MNXR35646_i: D-Fructose 6-phosphate:D-glyceraldehyde-3-phosphate glycolaldehyde transferase | D-xylulose 5-phosphate(2-) + D-erythrose 4-phosphate(2-) <-> D-glyceraldehyde 3-phosphate + beta-D-fructofuranose 6-phosphate(2-) | intracellular | 2.2.1.1 | ZPR_RS04295 [ZPR_0892] or ZPR_RS04300 [ZPR_0893] | -
MNXR5894_i: D-Xylulose 5-phosphate D-glyceraldehyde-3-phosphate-lyase (adding phosphate; acetyl-phosphate-forming) | H2O + acetyl phosphate(2-) + D-glyceraldehyde 3-phosphate <-> D-xylulose 5-phosphate(2-) + phosphate | intracellular | 4.1.2.22, 4.1.2.9 | ZPR_RS15815 [ZPR_3341] | -
MNXR39683_i: D-Fructose-1,6-bisphosphate 1-phosphohydrolase | H2O + D-fructofuranose 1,6-bisphosphate(4-) <-> beta-D-fructofuranose 6-phosphate(2-) + phosphate | intracellular | 3.1.3.11 | fbp [ZPR_0468] or pfkA [ZPR_2751] or ZPR_RS16120 [ZPR_3404] | -
MNXR3471_i: (S)-Malate:NADP+ oxidoreductase(oxaloacetate-decarboxylating) | CO(2) + pyruvate + NADPH <-> NADP(+) + (S)-malate | intracellular | 1.1.1.38, 1.1.1.39, 1.1.1.40, 4.1.1.3 | ZPR_RS02820 [ZPR_0588] | -
MNXR3464_i: (S)-malate:NAD+ oxidoreductase | H(+) + NADH(2-) + oxaloacetate <-> NAD(+) + (S)-malate | intracellular | 1.1.1.299, 1.1.1.37, 1.1.1.38 | mdh [ZPR_3792] | -
MNXR3470_i: (S)-malate:NAD+ oxidoreductase (decarboxylating) | NAD(+) + (S)-malate <-> NADH(2-) + CO(2) + pyruvate | intracellular | 1.1.1.38, 1.1.1.39, 1.1.1.40, 4.1.1.3 | ZPR_RS02820 [ZPR_0588] | -
MNXR4383_i: ATP:oxaloacetate carboxy-lyase (transphosphorylating;phosphoenolpyruvate-forming) | CO(2) + ADP + phosphoenolpyruvate <-> ATP + oxaloacetate | intracellular | 4.1.1.49 | pckA [ZPR_0362] or pckA [ZPR_0487] or pckA [ZPR_1356] or ZPR_RS12890 [ZPR_2718] | -
MNXR32641_i: L-Aspartate:2-oxoglutarate aminotransferase | oxaloacetate + L-glutamate <-> 2-oxoglutarate + L-aspartate(1-) | intracellular | 2.6.1.1 | ZPR_RS04510 [ZPR_0939] or ZPR_RS17695 [ZPR_3742] | -
MNXR32635_i: L-Alanine:2-oxoglutarate aminotransferase | pyruvate + L-glutamate <-> 2-oxoglutarate + L-alanine zwitterion | intracellular | 2.6.1.2 | ZPR_RS11210 [ZPR_2358] or ZPR_RS04510 [ZPR_0939] or ZPR_RS17695 [ZPR_3742] | -
MNXR4381_i: phosphate:oxaloacetate carboxy-lyase (adding phosphate;phosphoenolpyruvate-forming) | H(+) + oxaloacetate + phosphate <-> CO(2) + H2O + phosphoenolpyruvate | intracellular | 4.1.1.31 | ZPR_RS12890 [ZPR_2718] or pckA [ZPR_0362] or pckA [ZPR_0487] or pckA [ZPR_1356] | -
MNXR3468_i: (S)-malate:NADP+ oxidoreductase | H(+) + oxaloacetate + NADPH <-> NADP(+) + (S)-malate | intracellular | 1.1.1.299, 1.1.1.82 | mdh [ZPR_3792] | -
MNXR2186_i: Sedoheptulose 1,7-bisphosphate D-glyceraldehyde-3-phosphate-lyase | D-erythrose 4-phosphate(2-) + glycerone phosphate <-> sedoheptulose 1,7-bisphosphate(4-) | intracellular | 4.1.2.-, 4.1.2.13 | fbaA [ZPR_0932] or ZPR_RS16105 [ZPR_3401] | -
MNXR4189_i: ATP:3-phospho-D-glycerate 1-phosphotransferase | 3-phosphonato-D-glyceroyl phosphate(4-) + ADP <-> 3-phospho-D-glycerate + ATP | intracellular | 2.7.2.3 | ZPR_RS00175 [ZPR_0036] | -